Glycolysis / Gluconeogenesis in an organism or community that the file does not name
Subsystem of D3R19 (sirno/niche_expansion_data), a genome-scale metabolic model of an organism or community that the file does not name. It holds 21 reactions and 24 genes.
The model file names no subsystems; reactions are grouped by the subsystem or pathway that their identifiers have in BiGG, VMH, KEGG or MetaCyc, so a group may be only a fragment of its pathway.

- D-Glycerate 2-phosphate <-> H2O + Phosphoenolpyruvate in the cytosol. Enolase (EC 4.2.1.11), encoded by SEED_fig_6666666_289145_peg_553.
- ADP + H+ + Phosphoenolpyruvate -> ATP + Pyruvate in the cytosol. Pyruvate kinase (EC 2.7.1.40), encoded by SEED_fig_6666666_289145_peg_1601 or SEED_fig_6666666_289145_peg_1604.
- CoA + NAD+ + Pyruvate -> Acetyl-CoA + CO2 + NADH in the cytosol. Pyruvate dehydrogenase (EC 2.3.1.12), encoded by SEED_fig_6666666_289145_peg_2459 or SEED_fig_6666666_289145_peg_3095 or SEED_fig_6666666_289145_peg_780 or (SEED_fig_6666666_289145_peg_454 and SEED_fig_6666666_289145_peg_455) or (SEED_fig_6666666_289145_peg_2459 and SEED_fig_6666666_289145_peg_454 and SEED_fig_6666666_289145_peg_455).
- D-Glucose 1-phosphate + H2O -> D-Glucose + Phosphate in the periplasm. Glucose-1-phosphatase (EC 3.1.3.10), encoded by SEED_fig_6666666_289145_peg_3091.
- D-Glucose 6-phosphate + H2O -> D-Glucose + Phosphate in the cytosol. Glucose-6-phosphate phosphatase (EC 3.1.3.9), encoded by SEED_fig_6666666_289145_peg_1204.
- NAD+ + Dihydrolipolprotein -> H+ + NADH + Lipoylprotein in the cytosol. Glycine-cleavage complex (EC 1.8.1.4), encoded by SEED_fig_6666666_289145_peg_2459 or SEED_fig_6666666_289145_peg_3095.
- GTP + Oxaloacetate -> CO2 + GDP + Phosphoenolpyruvate in the cytosol. PEPCK re (EC 4.1.1.32), encoded by SEED_fig_6666666_289145_peg_2053.
- D-Glucose 6-phosphate <-> D-Fructose 6-phosphate in the cytosol. Glucose-6-phosphate isomerase (EC 5.3.1.9), encoded by SEED_fig_6666666_289145_peg_1993.
- ATP + D-Fructose 6-phosphate -> ADP + D-Fructose 1,6-bisphosphate + H+ in the cytosol. Phosphofructokinase (EC 2.7.1.11), encoded by SEED_fig_6666666_289145_peg_2934.
- D-Fructose 1,6-bisphosphate <-> Dihydroxyacetone phosphate + Glyceraldehyde 3-phosphate in the cytosol. Fructose-bisphosphate aldolase (EC 4.1.2.13), encoded by SEED_fig_6666666_289145_peg_157.
- Dihydroxyacetone phosphate <-> Glyceraldehyde 3-phosphate in the cytosol. Triose-phosphate isomerase (EC 5.3.1.1), encoded by SEED_fig_6666666_289145_peg_1758 or SEED_fig_6666666_289145_peg_914.
- Glyceraldehyde 3-phosphate + NAD+ + Phosphate <-> 3-Phospho-D-glyceroyl phosphate + H+ + NADH in the cytosol. Glyceraldehyde-3-phosphate dehydrogenase (EC 1.2.1.59), encoded by SEED_fig_6666666_289145_peg_235 or SEED_fig_6666666_289145_peg_2554 or SEED_fig_6666666_289145_peg_2933.
- 3-Phospho-D-glyceroyl phosphate + H+ + NADPH -> Glyceraldehyde 3-phosphate + NADP+ + Phosphate in the cytosol. Glyceraldehyde-3-phosphate dehydrogenase (NAD(P)+) (phosphorylating) (EC 1.2.1.59), encoded by SEED_fig_6666666_289145_peg_235.
- 3-Phospho-D-glycerate + ATP <-> 3-Phospho-D-glyceroyl phosphate + ADP in the cytosol. Phosphoglycerate kinase (EC 2.7.2.3), encoded by SEED_fig_6666666_289145_peg_1758.
- D-Fructose 1,6-bisphosphate + H2O -> D-Fructose 6-phosphate + Phosphate in the cytosol. Fructose-bisphosphatase (EC 3.1.3.11), encoded by SEED_fig_6666666_289145_peg_3332.
- D-Glycerate 2-phosphate <-> 3-Phospho-D-glycerate in the cytosol. Phosphoglycerate mutase (EC 5.4.2.12), encoded by SEED_fig_6666666_289145_peg_208.
- Glycogen -> Branching glycogen in the cytosol. 1,4-alpha-glucan branching enzyme (glycogen -> bglycogen) (EC 2.4.1.18), encoded by SEED_fig_6666666_289145_peg_3090.
- Branching glycogen -> Glycogen in the cytosol. Glycogen debranching enzyme (bglycogen -> glycogen) (EC 2.4.1.18), no gene assigned.
- Glycogen + Phosphate -> D-Glucose 1-phosphate in the cytosol. Glycogen phosphorylase, encoded by SEED_fig_6666666_289145_peg_3090.
- ATP + D-Glucose 1-phosphate + H+ -> ADPglucose + Diphosphate in the cytosol. Glucose-1-phosphate adenylyltransferase (EC 2.7.7.27), encoded by SEED_fig_6666666_289145_peg_3091.
- ADPglucose -> ADP + Glycogen + H+ in the cytosol. Glycogen synthase (ADPGlc) (EC 2.4.1.21), encoded by SEED_fig_6666666_289145_peg_2994 or SEED_fig_6666666_289145_peg_3092.